One subsystem of 1610491.6 (emmamglass/ProbioticsAndWomensHealth), a genome-scale metabolic model of Lampropedia cohaerens: 27 reactions and 21 genes.
The model file names no subsystems; reactions are grouped by the subsystem or pathway that their identifiers have in BiGG, VMH, KEGG or MetaCyc, so a group may be only a fragment of its pathway.
Identifiers like amah:DLM_1431 are KEGG genes, often of other species, which seem to stand in for this genome's matching genes.

1. Phsophatidyl-L-serine carboxy-lyase, EC 4.1.1.65
   ps_BS + H+ ⇌ Phosphatidylethanolamine + CO2  (cytosol)
   Genes: amah:DLM_1431

2. Phosphatidylethanolamine phosphatidohydrolase, EC 3.1.4.4
   H2O + Phosphatidylethanolamine ⇌ H+ + Aminoethanol + 1,2-diacyl-sn-glycerol 3-phosphate  (cytosol)
   Genes: dex:HWD60_04795

3. CTP:phosphatidate cytidyltransferase, EC 2.7.7.41
   1,2-diacyl-sn-glycerol 3-phosphate + CTP ⇌ CDP-diacylglycerol + PPi  (cytosol)
   Genes: pfv:Psefu_0005 or ppud:DW66_4891 or otk:C6570_14050

4. CDPdiacylglycerol:sn-glycerol-3-phosphate 3-phosphatidyltransferase, EC 2.7.8.5
   Glycerol-3-phosphate + CDP-diacylglycerol ⇌ CMP + Phosphatidylglycerophosphate + H+  (cytosol)
   Genes: avn:Avin_06020

5. Phosphatidylglycerophosphate phosphohydrolase, EC 3.1.3.27
   H2O + Phosphatidylglycerophosphate ⇌ Phosphate + Phosphatidylglycerol  (cytosol)
   Genes: del:DelCs14_5827 or smaz:LH19_17195

6. cardiolipin synthase, EC 2.7.8.-
   2 Phosphatidylglycerol ⇌ Cardiolipin + Glycerol  (cytosol)
   Genes: xph:XppCFBP6546_13635 or dia:Dtpsy_2886 or vpd:VAPA_1c29000 or samy:DB32_003546

7. Cdp-Diacylglycerol:Phosphatidylglycerol 3-Phosphatidyltransferase, EC 2.7.8.-
   CDP-diacylglycerol + Phosphatidylglycerol ⇌ Cardiolipin + CMP + H+  (cytosol)
   Genes: otk:C6570_14155

8. Phosphatidylglycerol cholinephosphohydrolase, EC 3.1.4.3
   Phosphatidylglycerol + H2O ⇌ H+ + Glycerol-3-phosphate + 1,2-Diacyl-sn-glycerol  (cytosol)

9. RXN-6841, EC 1.1.5.3, 1.1.99.5
   FAD + Glycerol-3-phosphate ⇌ Glycerone-phosphate + FADH2  (cytosol)
   Genes: clb:Clo1100_2356 or amon:H9L24_12765

10. 1.1.1.8-RXN, EC 1.1.1.94
   NAD + Glycerol-3-phosphate ⇌ NADH + H+ + Glycerone-phosphate  (cytosol)
   Genes: xyk:GT347_16485

11. Glycerol-3-Phosphate Dehydrogenase (Nad(P)+)-(Nadp), EC 1.1.1.94
   NADP + Glycerol-3-phosphate ⇌ NADPH + H+ + Glycerone-phosphate  (cytosol)
   Genes: xyk:GT347_16485

12. CTP:sn-glycerol-3-phosphate cytidylyltransferase, EC 2.7.7.39
   CTP + Glycerol-3-phosphate ⇌ CDPglycerol + PPi  (cytosol)

13. Phosphatidylcholine phosphatidohydrolase, EC 3.1.4.4
   Lecithin + H2O ⇌ H+ + Choline + 1,2-diacyl-sn-glycerol 3-phosphate  (cytosol)
   Genes: dex:HWD60_04795

14. S-Adenosyl-L-methionine:phosphatidylethanolamine N-methyltransferase, EC 2.1.1.17
   S-Adenosyl-L-methionine + Phosphatidylethanolamine ⇌ Phosphatidyl-N-methylethanolamine + S-Adenosyl-homocysteine + H+  (cytosol)
   Genes: nax:HC341_03470 or bgm:CAL15_12115

15. S-Adenosyl-L-Methionine:Phosphatidyl-N-Dimethylethanolamine N-Methyltransferase, EC 2.1.1.71
   Phosphatidyl-N-dimethylethanolamine + S-Adenosyl-L-methionine ⇌ S-Adenosyl-homocysteine + H+ + Lecithin  (cytosol)
   Genes: nax:HC341_03470 or bgm:CAL15_12115

16. Phosphatidyl-N-Methylethanolamine N-Methyltransferase, EC 2.1.1.71
   S-Adenosyl-L-methionine + Phosphatidyl-N-methylethanolamine ⇌ S-Adenosyl-homocysteine + H+ + Phosphatidyl-N-dimethylethanolamine  (cytosol)
   Genes: nax:HC341_03470 or bgm:CAL15_12115

17. Phosphatidylcholine 2-acylhydrolase, EC 3.1.1.4
   H2O + Lecithin ⇌ H+ + 2-Lysolecithin + Fatty acid  (cytosol)
   Genes: drg:H9K76_22570

18. 2-Lysophosphatidylcholine Acylhydrolase, EC 3.1.1.5
   2-Lysolecithin + H2O ⇌ Carboxylic acid + H+ + Glycerophosphocholine  (cytosol)
   Genes: dal:Dalk_2094

19. L-2-Lysophosphatidylethanolamine aldehydohydrolase, EC 3.1.1.5
   L-1-Lysophosphatidylethanolamine + H2O ⇌ Glycerophosphoethanolamine + Carboxylic acid + H+  (cytosol)
   Genes: dal:Dalk_2094

20. 1-Acyl-sn-glycero-3-phosphoethanolamine aldehydohydrolase, EC 3.1.1.5
   L-2-Lysophosphatidylethanolamine + H2O ⇌ Carboxylic acid + H+ + Glycerophosphoethanolamine  (cytosol)
   Genes: dal:Dalk_2094

21. Phosphatidylserine 1-acylhydrolase, EC 3.1.1.32
   H2O + ps_BS ⇌ 2-Acyl-sn-glycero-3-phosphoserine + Carboxylic acid + H+  (cytosol)
   Genes: drg:H9K76_22570

22. Phosphatidylethanolamine 2-acylhydrolase, EC 3.1.1.4
   H2O + Phosphatidylethanolamine ⇌ L-2-Lysophosphatidylethanolamine + Carboxylic acid + H+  (cytosol)
   Genes: drg:H9K76_22570

23. Phosphatidylethanolamine 1-acylhydrolase, EC 3.1.1.32
   H2O + Phosphatidylethanolamine ⇌ Carboxylic acid + H+ + L-1-Lysophosphatidylethanolamine  (cytosol)
   Genes: drg:H9K76_22570

24. Glycerophosphodiester phosphodiesterase (Glycerophosphoethanolamine), EC 3.1.4.2, 3.1.4.46
   H2O + Glycerophosphoethanolamine → H+ + Glycerol-3-phosphate + Aminoethanol  (cytosol)
   Genes: acin:CBP34_15730

25. 2-Acyl-sn-glycero-3-phosphocholine acylhydrolase, EC 3.1.1.5
   3-Lysolecithin + H2O ⇌ Glycerophosphocholine + H+ + Fatty acid  (cytosol)
   Genes: dal:Dalk_2094

26. Sn-Glycero-3-Phosphocholine Glycerophosphohydrolase, EC 3.1.4.2, 3.1.4.46
   H2O + Glycerophosphocholine → H+ + Glycerol-3-phosphate + Choline  (cytosol)
   Genes: acin:CBP34_15730

27. Phosphatidylcholine 1-acylhydrolase, EC 3.1.1.32
   H2O + Lecithin ⇌ H+ + 3-Lysolecithin + Fatty acid  (cytosol)
   Genes: drg:H9K76_22570

Subsystem: Glycerophospholipid metabolism